Proteus_mirabilis_HI4320_SEED_model (emmamglass/reconstructor): Pyrimidine metabolism
Organism: Proteus mirabilis HI4320
52 reactions and 38 genes.
The model file names no subsystems; reactions are grouped by the subsystem or pathway that their identifiers have in BiGG, VMH, KEGG or MetaCyc, so a group may be only a fragment of its pathway.

reaction | equation | compartment | EC | gene rule | PMID
ATP:CMP phosphotransferase | ATP + CMP + H+ <=> ADP + CDP | cytosol_0 | 2.7.4.14, 2.7.4.25 | fig|529507.6.peg.696 | -
2'-Deoxycytidine diphosphate:oxidized-thioredoxin 2'-oxidoreductase | CDP + trdrd => H2O + dCDP + trdox | cytosol_0 | 1.17.4.1 | fig|529507.6.peg.1685 or (fig|529507.6.peg.401 and fig|529507.6.peg.402 and fig|529507.6.peg.400) or fig|529507.6.peg.1684 | -
ATP dCDP phosphotransferase | ATP + dCDP <=> ADP + dCTP | cytosol_0 | 2.7.4.6 | fig|529507.6.peg.1801 | -
dCTP aminohydrolase | H2O + H+ + dCTP => NH3 + dUTP | cytosol_0 | 3.5.4.13 | fig|529507.6.peg.633 | -
ATP dUDP phosphotransferase | ATP + dUDP <=> ADP + dUTP | cytosol_0 | 2.7.4.6 | fig|529507.6.peg.1801 | -
dUTP nucleotidohydrolase | H2O + dUTP => PPi + 2 H+ + dUMP | cytosol_0 | 3.6.1.19, 3.6.1.23 | fig|529507.6.peg.3080 | -
ATP:deoxyuridine 5'-phosphotransferase | ATP + Deoxyuridine <=> ADP + H+ + dUMP | cytosol_0 | 2.7.1.21 | fig|529507.6.peg.1435 | -
dCTP aminohydrolase (dUMP-forming) | 2 H2O + dCTP <=> PPi + NH3 + H+ + dUMP | cytosol_0 | 3.5.4.30 | fig|529507.6.peg.627 | -
ATP dUMP phosphotransferase | ATP + H+ + dUMP <=> ADP + dUDP | cytosol_0 | 2.7.4.4, 2.7.4.9 | fig|529507.6.peg.2230 or fig|529507.6.peg.2793 | -
2 Deoxyuridine 5 monophosphate phosphohydrolase | H2O + dUMP => Phosphate + Deoxyuridine | cytosol_0 | 3.1.3.5 | fig|529507.6.peg.48 or fig|529507.6.peg.2124 | -
deoxyuridine:orthophosphate 2-deoxy-D-ribosyltransferase | Phosphate + Deoxyuridine <=> Uracil + deoxyribose-1-phosphate | cytosol_0 | 2.4.2.1, 2.4.2.23, 2.4.2.3 | fig|529507.6.peg.2362 | -
UMP diphosphate phospho alpha D ribosyltransferase | Uracil + PRPP => PPi + H+ + UMP | cytosol_0 | 2.4.2.9 | unknown gene and fig|529507.6.peg.1523 | -
Uridine 5'-monophosphate phosphohydrolase | H2O + UMP => Phosphate + Uridine | cytosol_0 | 3.1.3.5 | fig|529507.6.peg.48 or fig|529507.6.peg.2124 | -
Uridine phosphate alpha D ribosyltransferase | Phosphate + Uridine <=> Uracil + Ribose 1-phosphate | cytosol_0 | 2.4.2.2, 2.4.2.3 | fig|529507.6.peg.3452 | -
GTP:uridine 5'-phosphotransferase | GTP + Uridine <=> GDP + H+ + UMP | cytosol_0 | 2.7.1.48 | fig|529507.6.peg.632 | -
ATP UMP phosphotransferase | ATP + H+ + UMP <=> ADP + UDP | cytosol_0 | 2.7.4.14, 2.7.4.22, 2.7.4.4 | fig|529507.6.peg.2230 or fig|529507.6.peg.2131 or fig|529507.6.peg.2793 | -
ATP:uridine 5'-phosphotransferase | ATP + Uridine <=> ADP + H+ + UMP | cytosol_0 | 2.7.1.48 | fig|529507.6.peg.632 | -
ITP:uridine 5'-phosphotransferase | ITP + Uridine <=> H+ + IDP + UMP | cytosol_0 | 2.7.1.48 | fig|529507.6.peg.632 | -
ITP:cytidine 5'-phosphotransferase | ITP + Cytidine <=> CMP + H+ + IDP | cytosol_0 | 2.7.1.48 | fig|529507.6.peg.696 | -
thymidine phosphate deoxy alpha D ribosyltransferase | Phosphate + Thymidine <=> Thymine + deoxyribose-1-phosphate | cytosol_0 | 2.4.2.2, 2.4.2.4 | fig|529507.6.peg.2364 | -
5,10-Methylenetetrahydrofolate:dUMP C-methyltransferase | 5-10-Methylenetetrahydrofolate + dUMP => dTMP + Dihydrofolate | cytosol_0 | 2.1.1.45 | fig|529507.6.peg.2265 | -
Thymidylate 5'-phosphohydrolase | H2O + dTMP => Phosphate + Thymidine | cytosol_0 | 3.1.3.35, 3.1.3.5 | fig|529507.6.peg.48 or fig|529507.6.peg.2124 | -
ATP:thymidine 5'-phosphotransferase | ATP + Thymidine <=> ADP + H+ + dTMP | cytosol_0 | 2.7.1.21 | fig|529507.6.peg.1435 | -
ATP:dTMP phosphotransferase | ATP + H+ + dTMP <=> ADP + dTDP | cytosol_0 | 2.7.4.12, 2.7.4.13, 2.7.4.9 | fig|529507.6.peg.843 | -
ATP dTDP phosphotransferase | ATP + dTDP <=> ADP + TTP | cytosol_0 | 2.7.4.6 | fig|529507.6.peg.1801 | -
ATP dCMP phosphotransferase | ATP + H+ + dCMP <=> ADP + dCDP | cytosol_0 | 2.7.4.14, 2.7.4.25 | fig|529507.6.peg.696 | -
NADPH oxidized thioredoxin oxidoreductase | NADPH + H+ + trdox <=> NADP + trdrd | cytosol_0 | 1.6.4.5, 1.8.1.9 | fig|529507.6.peg.677 | -
2 Deoxyuridine 5 triphosphate oxydized thioredoxin 2 oxidoreductase | CTP + trdrd => H2O + dCTP + trdox | cytosol_0 | 1.17.4.2 | fig|529507.6.peg.3381 | -
2 Deoxyuridine 5 triphosphate oxydized thioredoxin 2 oxidoreductase | UTP + trdrd => H2O + dUTP + trdox | cytosol_0 | 1.17.4.2 | fig|529507.6.peg.3381 | -
2 Deoxyuridine 5 diphosphate oxidized thioredoxin 2 oxidoreductase | UDP + trdrd => H2O + dUDP + trdox | cytosol_0 | 1.17.4.1 | fig|529507.6.peg.1685 or (fig|529507.6.peg.401 and fig|529507.6.peg.402 and fig|529507.6.peg.400) or fig|529507.6.peg.1684 | -
ATP CDP phosphotransferase | ATP + CDP <=> ADP + CTP | cytosol_0 | 2.7.4.6 | fig|529507.6.peg.1801 | -
UTP:ammonia ligase(ADP-forming) | ATP + NH3 + UTP <=> ADP + Phosphate + CTP + 2 H+ | cytosol_0 | 6.3.4.2 | fig|529507.6.peg.212 or fig|529507.6.peg.3166 | -
CTP aminohydrolase | H2O + CTP + H+ => NH3 + UTP | cytosol_0 | 3.5.4.13 | fig|529507.6.peg.633 | -
UTP L glutamine amido ligase ADP forming | H2O + ATP + L-Glutamine + UTP => ADP + Phosphate + L-Glutamate + CTP + 2 H+ | cytosol_0 | 6.3.4.2 | fig|529507.6.peg.212 or fig|529507.6.peg.3166 | -
UTP:cytidine 5'-phosphotransferase | UTP + Cytidine <=> UDP + CMP + H+ | cytosol_0 | 2.7.1.48 | fig|529507.6.peg.632 | -
ATP UDP phosphotransferase | ATP + UDP <=> ADP + UTP | cytosol_0 | 2.7.4.6 | fig|529507.6.peg.1801 | -
2'-Deoxycytidine 5'-monophosphate phosphohydrolase | H2O + dCMP => Phosphate + Deoxycytidine | cytosol_0 | 3.1.3.-, 3.1.3.5 | fig|529507.6.peg.48 or fig|529507.6.peg.2124 | -
Deoxycytidine aminohydrolase | H2O + H+ + Deoxycytidine => NH3 + Deoxyuridine | cytosol_0 | 3.5.4.14, 3.5.4.5 | fig|529507.6.peg.627 or fig|529507.6.peg.2102 | -
Cytosine aminohydrolase | H2O + H+ + Cytosine => NH3 + Uracil | cytosol_0 | 3.5.4.1 | fig|529507.6.peg.1405 | -
UDP glucose glucophosphohydrolase | H2O + UDP-glucose => 2 H+ + Glucose-1-phosphate + UMP | cytosol_0 | 3.6.1.45, 3.6.1.8, 3.6.1.9 | fig|529507.6.peg.2124 | -
Orotidine 5 phosphate diphosphate phospho alpha D ribosyl transferase | PRPP + Orotate => PPi + H+ + Orotidylic acid | cytosol_0 | 2.4.2.10 | fig|529507.6.peg.3078 or fig|529507.6.peg.1733 | -
orotidine 5 phosphate carboxy lyase UMP forming | H+ + Orotidylic acid => CO2 + UMP | cytosol_0 | 4.1.1.23 | fig|529507.6.peg.1262 | -
(S)-Dihydroorotate amidohydrolase | H2O + S-Dihydroorotate <=> H+ + N-Carbamoyl-L-aspartate | cytosol_0 | 3.5.2.3 | fig|529507.6.peg.1629 | -
2',3'-Cyclic CMP 3'-nucleotidohydrolase | H2O + 2',3'-Cyclic CMP => H+ + 3'-CMP | cytosol_0 | 3.1.4.16 | fig|529507.6.peg.46 | -
Cytidine-5'-monophosphate phosphohydrolase | H2O + CMP => Phosphate + Cytidine | cytosol_0 | 3.1.3.5, 3.1.3.91 | fig|529507.6.peg.2124 or fig|529507.6.peg.48 | -
GTP:cytidine 5'-phosphotransferase | GTP + Cytidine <=> GDP + CMP + H+ | cytosol_0 | 2.7.1.-, 2.7.1.48 | fig|529507.6.peg.632 | -
ATP:cytidine 5'-phosphotransferase | ATP + Cytidine <=> ADP + CMP + H+ | cytosol_0 | 2.7.1.-, 2.7.1.213, 2.7.1.48 | fig|529507.6.peg.632 | -
Cytidine aminohydrolase | H2O + H+ + Cytidine => NH3 + Uridine | cytosol_0 | 3.5.4.5 | fig|529507.6.peg.627 or fig|529507.6.peg.2102 | -
2',3'-Cyclic UMP 3'-nucleotidohydrolase | H2O + 2',3'-Cyclic UMP => H+ + 3'-UMP | cytosol_0 | 3.1.4.16 | fig|529507.6.peg.46 | -
5-Methylcytosine aminohydrolase | H2O + H+ + 5-Methylcytosine => NH3 + Thymine | cytosol_0 | 3.5.4.1 | fig|529507.6.peg.1405 | -
hydrogen carbonate L glutamine amido ligase ADP forming carbamate phosphorylating | H2O + 2 ATP + L-Glutamine + H2CO3 => 2 ADP + Phosphate + L-Glutamate + 2 H+ + Carbamoylphosphate | cytosol_0 | 6.3.5.5 | fig|529507.6.peg.22 and fig|529507.6.peg.21 | -
Carbamoyl-phosphate:L-aspartate carbamoyltransferase | L-Aspartate + Carbamoylphosphate => Phosphate + H+ + N-Carbamoyl-L-aspartate | cytosol_0 | 2.1.3.2 | fig|529507.6.peg.3384 or fig|529507.6.peg.3383 | -

Genes: fig|529507.6.peg.696, fig|529507.6.peg.1801, fig|529507.6.peg.48, fig|529507.6.peg.2124, fig|529507.6.peg.3381, fig|529507.6.peg.1262, fig|529507.6.peg.1405, fig|529507.6.peg.3078, fig|529507.6.peg.1733, fig|529507.6.peg.1629, fig|529507.6.peg.632, fig|529507.6.peg.46, fig|529507.6.peg.2364, fig|529507.6.peg.1435, fig|529507.6.peg.1523, fig|529507.6.peg.212, fig|529507.6.peg.3166, fig|529507.6.peg.3384, fig|529507.6.peg.3383, fig|529507.6.peg.633, fig|529507.6.peg.22, fig|529507.6.peg.21, fig|529507.6.peg.627, fig|529507.6.peg.3452, fig|529507.6.peg.2230, fig|529507.6.peg.2793, fig|529507.6.peg.2102, fig|529507.6.peg.1685, fig|529507.6.peg.401, fig|529507.6.peg.402, fig|529507.6.peg.400, fig|529507.6.peg.1684, fig|529507.6.peg.2131, fig|529507.6.peg.2362, fig|529507.6.peg.3080, fig|529507.6.peg.843, fig|529507.6.peg.677, fig|529507.6.peg.2265